Nucleotide metabolism in Homo sapiens (part 2 of 2)
Subsystem of ecModel_batch (SysBioChalmers/EnzymeConstrained_humanModels), a genome-scale metabolic model of Homo sapiens. It holds 544 reactions and 160 genes.

283. (No2)
   1.9841e-07 prot_P22392 [extracellular] + pmet_HMR_7892 [nucleus] -> ATP [nucleus] + dADP [nucleus]
   Genes: NME2

284. (No2)
   1.9841e-07 prot_P22392 [extracellular] + pmet_HMR_7891 [nucleus] -> ATP [nucleus] + dCDP [nucleus]
   Genes: NME2

285. (reversible) (arm)
   ATP + dGDP -> pmet_HMR_7888_REV  (nucleus)
   Genes: NME1-NME2 or NME1 or NME2

286. (reversible) (No1)
   1.0522e-06 prot_P15531 [extracellular] + pmet_HMR_7888_REV [nucleus] -> ADP [nucleus] + dGTP [nucleus]
   Genes: NME1

287. (reversible) (No1)
   CMP [nucleus] + dGTP [nucleus] + 2.1368e-06 prot_P30085 [extracellular] -> CDP [nucleus] + dGDP [nucleus]
   Genes: CMPK1

288. (reversible) (No2)
   1.0522e-06 prot_P22392 [extracellular] + pmet_HMR_7888_REV [nucleus] -> ADP [nucleus] + dGTP [nucleus]
   Genes: NME2

289. (No2)
   1.9841e-07 prot_P22392 [extracellular] + pmet_HMR_7888 [nucleus] -> ATP [nucleus] + dGDP [nucleus]
   Genes: NME2

290. (No2)
   1.213e-06 prot_P22392 [extracellular] + pmet_HMR_7885 [nucleus] -> ATP [nucleus] + CDP [nucleus]
   Genes: NME2

291. (No1)
   GDP [cytosol] + UDP [cytosol] + 7.3099e-06 prot_P30085 [extracellular] -> GTP [cytosol] + UMP [cytosol]
   Genes: CMPK1

292. (No1)
   GDP [nucleus] + UDP [nucleus] + 7.3099e-06 prot_P30085 [extracellular] -> GTP [nucleus] + UMP [nucleus]
   Genes: CMPK1

293. (No1)
   ADP [mitochondria] + UDP [mitochondria] + 1.4775e-06 prot_Q5EBM0 [extracellular] -> ATP [mitochondria] + UMP [mitochondria]
   Genes: CMPK2

294. (arm)
   H2O + UMP -> pmet_HMR_7717  (mitochondria)
   Genes: NT5C2 or NT5C1A or NT5C3A or NT5C or NT5E or NT5C3B or NT5C1B or NT5M

295. (No1)
   9.6117e-07 prot_P49902 [extracellular] + pmet_HMR_7717 [mitochondria] -> Pi [mitochondria] + uridine [mitochondria]
   Genes: NT5C2

296. (No2)
   9.6117e-07 prot_Q9BXI3 [extracellular] + pmet_HMR_7717 [mitochondria] -> Pi [mitochondria] + uridine [mitochondria]
   Genes: NT5C1A

297. (No3)
   9.6117e-07 prot_Q9H0P0 [extracellular] + pmet_HMR_7717 [mitochondria] -> Pi [mitochondria] + uridine [mitochondria]
   Genes: NT5C3A

298. (No4)
   2.8607e-07 prot_Q8TCD5 [extracellular] + pmet_HMR_7717 [mitochondria] -> Pi [mitochondria] + uridine [mitochondria]
   Genes: NT5C

299. (No5)
   9.6117e-07 prot_P21589 [extracellular] + pmet_HMR_7717 [mitochondria] -> Pi [mitochondria] + uridine [mitochondria]
   Genes: NT5E

300. (No6)
   9.6117e-07 prot_Q969T7 [extracellular] + pmet_HMR_7717 [mitochondria] -> Pi [mitochondria] + uridine [mitochondria]
   Genes: NT5C3B

301. (No7)
   9.6117e-07 prot_Q96P26 [extracellular] + pmet_HMR_7717 [mitochondria] -> Pi [mitochondria] + uridine [mitochondria]
   Genes: NT5C1B

302. (No8)
   2.8607e-07 prot_Q9NPB1 [extracellular] + pmet_HMR_7717 [mitochondria] -> Pi [mitochondria] + uridine [mitochondria]
   Genes: NT5M

303. (reversible) (No1)
   ATP [mitochondria] + UMP [mitochondria] + 1.4775e-06 prot_Q5EBM0 [extracellular] -> ADP [mitochondria] + UDP [mitochondria]
   Genes: CMPK2

304. (No1)
   ADP [nucleus] + UDP [nucleus] + 1.4775e-06 prot_P30085 [extracellular] -> ATP [nucleus] + UMP [nucleus]
   Genes: CMPK1

305. (arm)
   ADP + GTP -> pmet_HMR_7882  (nucleus)
   Genes: NME1-NME2 or NME1 or NME2

306. (No1)
   5.623e-06 prot_P15531 [extracellular] + pmet_HMR_7882 [nucleus] -> ATP [nucleus] + GDP [nucleus]
   Genes: NME1

307. (No2)
   5.623e-06 prot_P22392 [extracellular] + pmet_HMR_7882 [nucleus] -> ATP [nucleus] + GDP [nucleus]
   Genes: NME2

308. (arm)
   cGMP + H2O -> pmet_HMR_8083  (nucleus)
   Genes: PDE4A or PDE8A or PDE6C or PDE4C or ENSG00000112541 or PDE8B or PDE4D or PDE1A or PDE1B or PDE11A or PDE6A or PDE6B or IL18BP or PDE5A or PDE6H or PDE3B or PDE1C or PDE6D or PDE9A or PDE7B or PDE3A or PDE4B or PDE6G or PDE2A or PDE7A

309. (No1)
   0.00023343 prot_P27815 [extracellular] + pmet_HMR_8083 [nucleus] -> GMP [nucleus] + H+ [nucleus]
   Genes: PDE4A

310. (No2)
   0.00023343 prot_O60658 [extracellular] + pmet_HMR_8083 [nucleus] -> GMP [nucleus] + H+ [nucleus]
   Genes: PDE8A

311. (No3)
   0.00012626 prot_P51160 [extracellular] + pmet_HMR_8083 [nucleus] -> GMP [nucleus] + H+ [nucleus]
   Genes: PDE6C

312. (No4)
   0.00023343 prot_Q08493 [extracellular] + pmet_HMR_8083 [nucleus] -> GMP [nucleus] + H+ [nucleus]
   Genes: PDE4C

313. (No5)
   0.00012626 prot_Q9Y233 [extracellular] + pmet_HMR_8083 [nucleus] -> GMP [nucleus] + H+ [nucleus]
   Genes: ENSG00000112541

314. (No6)
   0.00023343 prot_O95263 [extracellular] + pmet_HMR_8083 [nucleus] -> GMP [nucleus] + H+ [nucleus]
   Genes: PDE8B

315. (No7)
   0.00023343 prot_Q08499 [extracellular] + pmet_HMR_8083 [nucleus] -> GMP [nucleus] + H+ [nucleus]
   Genes: PDE4D

316. (No8)
   4.1646e-07 prot_P54750 [extracellular] + pmet_HMR_8083 [nucleus] -> GMP [nucleus] + H+ [nucleus]
   Genes: PDE1A

317. (No9)
   4.1646e-07 prot_Q01064 [extracellular] + pmet_HMR_8083 [nucleus] -> GMP [nucleus] + H+ [nucleus]
   Genes: PDE1B

318. (No10)
   0.00012626 prot_Q9HCR9 [extracellular] + pmet_HMR_8083 [nucleus] -> GMP [nucleus] + H+ [nucleus]
   Genes: PDE11A

319. (No11)
   0.00012626 prot_P16499 [extracellular] + pmet_HMR_8083 [nucleus] -> GMP [nucleus] + H+ [nucleus]
   Genes: PDE6A

320. (No12)
   0.00012626 prot_P35913 [extracellular] + pmet_HMR_8083 [nucleus] -> GMP [nucleus] + H+ [nucleus]
   Genes: PDE6B

321. (No13)
   0.00012626 prot_O95998 [extracellular] + pmet_HMR_8083 [nucleus] -> GMP [nucleus] + H+ [nucleus]
   Genes: IL18BP

322. (No14)
   0.00012626 prot_O76074 [extracellular] + pmet_HMR_8083 [nucleus] -> GMP [nucleus] + H+ [nucleus]
   Genes: PDE5A

323. (No15)
   0.00012626 prot_Q13956 [extracellular] + pmet_HMR_8083 [nucleus] -> GMP [nucleus] + H+ [nucleus]
   Genes: PDE6H

324. (No16)
   4.1646e-07 prot_Q13370 [extracellular] + pmet_HMR_8083 [nucleus] -> GMP [nucleus] + H+ [nucleus]
   Genes: PDE3B

325. (No17)
   4.1646e-07 prot_Q14123 [extracellular] + pmet_HMR_8083 [nucleus] -> GMP [nucleus] + H+ [nucleus]
   Genes: PDE1C

326. (No18)
   0.00012626 prot_O43924 [extracellular] + pmet_HMR_8083 [nucleus] -> GMP [nucleus] + H+ [nucleus]
   Genes: PDE6D

327. (No19)
   0.00012626 prot_O76083 [extracellular] + pmet_HMR_8083 [nucleus] -> GMP [nucleus] + H+ [nucleus]
   Genes: PDE9A

328. (No20)
   0.00023343 prot_Q9NP56 [extracellular] + pmet_HMR_8083 [nucleus] -> GMP [nucleus] + H+ [nucleus]
   Genes: PDE7B

329. (No21)
   4.1646e-07 prot_Q14432 [extracellular] + pmet_HMR_8083 [nucleus] -> GMP [nucleus] + H+ [nucleus]
   Genes: PDE3A

330. (No22)
   0.00023343 prot_Q07343 [extracellular] + pmet_HMR_8083 [nucleus] -> GMP [nucleus] + H+ [nucleus]
   Genes: PDE4B

331. (No23)
   0.00012626 prot_P18545 [extracellular] + pmet_HMR_8083 [nucleus] -> GMP [nucleus] + H+ [nucleus]
   Genes: PDE6G

332. (No24)
   4.1646e-07 prot_O00408 [extracellular] + pmet_HMR_8083 [nucleus] -> GMP [nucleus] + H+ [nucleus]
   Genes: PDE2A

333. (No25)
   0.00023343 prot_Q13946 [extracellular] + pmet_HMR_8083 [nucleus] -> GMP [nucleus] + H+ [nucleus]
   Genes: PDE7A

334. (arm)
   cGMP + H2O -> pmet_HMR_8085  (Golgi apparatus)
   Genes: PDE4A or PDE8A or PDE6C or PDE4C or ENSG00000112541 or PDE8B or PDE4D or PDE1A or PDE1B or PDE11A or PDE6A or PDE6B or IL18BP or PDE5A or PDE6H or PDE3B or PDE1C or PDE6D or PDE9A or PDE7B or PDE3A or PDE4B or PDE6G or PDE2A or PDE7A

335. (No1)
   0.00023343 prot_P27815 [extracellular] + pmet_HMR_8085 [Golgi apparatus] -> GMP [Golgi apparatus] + H+ [Golgi apparatus]
   Genes: PDE4A

336. (No2)
   0.00023343 prot_O60658 [extracellular] + pmet_HMR_8085 [Golgi apparatus] -> GMP [Golgi apparatus] + H+ [Golgi apparatus]
   Genes: PDE8A

337. (No3)
   0.00012626 prot_P51160 [extracellular] + pmet_HMR_8085 [Golgi apparatus] -> GMP [Golgi apparatus] + H+ [Golgi apparatus]
   Genes: PDE6C

338. (No4)
   0.00023343 prot_Q08493 [extracellular] + pmet_HMR_8085 [Golgi apparatus] -> GMP [Golgi apparatus] + H+ [Golgi apparatus]
   Genes: PDE4C

339. (No5)
   0.00012626 prot_Q9Y233 [extracellular] + pmet_HMR_8085 [Golgi apparatus] -> GMP [Golgi apparatus] + H+ [Golgi apparatus]
   Genes: ENSG00000112541

340. (No6)
   0.00023343 prot_O95263 [extracellular] + pmet_HMR_8085 [Golgi apparatus] -> GMP [Golgi apparatus] + H+ [Golgi apparatus]
   Genes: PDE8B

341. (No7)
   0.00023343 prot_Q08499 [extracellular] + pmet_HMR_8085 [Golgi apparatus] -> GMP [Golgi apparatus] + H+ [Golgi apparatus]
   Genes: PDE4D

342. (No8)
   4.1646e-07 prot_P54750 [extracellular] + pmet_HMR_8085 [Golgi apparatus] -> GMP [Golgi apparatus] + H+ [Golgi apparatus]
   Genes: PDE1A

343. (No9)
   4.1646e-07 prot_Q01064 [extracellular] + pmet_HMR_8085 [Golgi apparatus] -> GMP [Golgi apparatus] + H+ [Golgi apparatus]
   Genes: PDE1B

344. (No10)
   0.00012626 prot_Q9HCR9 [extracellular] + pmet_HMR_8085 [Golgi apparatus] -> GMP [Golgi apparatus] + H+ [Golgi apparatus]
   Genes: PDE11A

345. (No11)
   0.00012626 prot_P16499 [extracellular] + pmet_HMR_8085 [Golgi apparatus] -> GMP [Golgi apparatus] + H+ [Golgi apparatus]
   Genes: PDE6A

346. (No12)
   0.00012626 prot_P35913 [extracellular] + pmet_HMR_8085 [Golgi apparatus] -> GMP [Golgi apparatus] + H+ [Golgi apparatus]
   Genes: PDE6B

347. (No13)
   0.00012626 prot_O95998 [extracellular] + pmet_HMR_8085 [Golgi apparatus] -> GMP [Golgi apparatus] + H+ [Golgi apparatus]
   Genes: IL18BP

348. (No14)
   0.00012626 prot_O76074 [extracellular] + pmet_HMR_8085 [Golgi apparatus] -> GMP [Golgi apparatus] + H+ [Golgi apparatus]
   Genes: PDE5A

349. (No15)
   0.00012626 prot_Q13956 [extracellular] + pmet_HMR_8085 [Golgi apparatus] -> GMP [Golgi apparatus] + H+ [Golgi apparatus]
   Genes: PDE6H

350. (No16)
   4.1646e-07 prot_Q13370 [extracellular] + pmet_HMR_8085 [Golgi apparatus] -> GMP [Golgi apparatus] + H+ [Golgi apparatus]
   Genes: PDE3B

351. (No17)
   4.1646e-07 prot_Q14123 [extracellular] + pmet_HMR_8085 [Golgi apparatus] -> GMP [Golgi apparatus] + H+ [Golgi apparatus]
   Genes: PDE1C

352. (No18)
   0.00012626 prot_O43924 [extracellular] + pmet_HMR_8085 [Golgi apparatus] -> GMP [Golgi apparatus] + H+ [Golgi apparatus]
   Genes: PDE6D

353. (No19)
   0.00012626 prot_O76083 [extracellular] + pmet_HMR_8085 [Golgi apparatus] -> GMP [Golgi apparatus] + H+ [Golgi apparatus]
   Genes: PDE9A

354. (No20)
   0.00023343 prot_Q9NP56 [extracellular] + pmet_HMR_8085 [Golgi apparatus] -> GMP [Golgi apparatus] + H+ [Golgi apparatus]
   Genes: PDE7B

355. (No21)
   4.1646e-07 prot_Q14432 [extracellular] + pmet_HMR_8085 [Golgi apparatus] -> GMP [Golgi apparatus] + H+ [Golgi apparatus]
   Genes: PDE3A

356. (No22)
   0.00023343 prot_Q07343 [extracellular] + pmet_HMR_8085 [Golgi apparatus] -> GMP [Golgi apparatus] + H+ [Golgi apparatus]
   Genes: PDE4B

357. (No23)
   0.00012626 prot_P18545 [extracellular] + pmet_HMR_8085 [Golgi apparatus] -> GMP [Golgi apparatus] + H+ [Golgi apparatus]
   Genes: PDE6G

358. (No24)
   4.1646e-07 prot_O00408 [extracellular] + pmet_HMR_8085 [Golgi apparatus] -> GMP [Golgi apparatus] + H+ [Golgi apparatus]
   Genes: PDE2A

359. (No25)
   0.00023343 prot_Q13946 [extracellular] + pmet_HMR_8085 [Golgi apparatus] -> GMP [Golgi apparatus] + H+ [Golgi apparatus]
   Genes: PDE7A

360. (arm)
   cAMP + H2O -> pmet_HMR_8087  (Golgi apparatus)
   Genes: PDE4A or PDE8A or PDE6C or PDE4C or ENSG00000112541 or PDE8B or PDE4D or PDE1A or PDE1B or PDE11A or PDE6A or PDE6B or IL18BP or PDE5A or PDE6H or PDE3B or PDE1C or PDE6D or PDE9A or PDE7B or PDE3A or PDE4B or PDE6G or PDE2A or PDE7A

361. (No1)
   4.1459e-05 prot_P27815 [extracellular] + pmet_HMR_8087 [Golgi apparatus] -> AMP [Golgi apparatus] + H+ [Golgi apparatus]
   Genes: PDE4A

362. (No2)
   4.1459e-05 prot_O60658 [extracellular] + pmet_HMR_8087 [Golgi apparatus] -> AMP [Golgi apparatus] + H+ [Golgi apparatus]
   Genes: PDE8A

363. (No3)
   6.3131e-08 prot_P51160 [extracellular] + pmet_HMR_8087 [Golgi apparatus] -> AMP [Golgi apparatus] + H+ [Golgi apparatus]
   Genes: PDE6C

364. (No4)
   4.1459e-05 prot_Q08493 [extracellular] + pmet_HMR_8087 [Golgi apparatus] -> AMP [Golgi apparatus] + H+ [Golgi apparatus]
   Genes: PDE4C

365. (No5)
   4.8991e-07 prot_Q9Y233 [extracellular] + pmet_HMR_8087 [Golgi apparatus] -> AMP [Golgi apparatus] + H+ [Golgi apparatus]
   Genes: ENSG00000112541

366. (No6)
   4.1459e-05 prot_O95263 [extracellular] + pmet_HMR_8087 [Golgi apparatus] -> AMP [Golgi apparatus] + H+ [Golgi apparatus]
   Genes: PDE8B

367. (No7)
   4.1459e-05 prot_Q08499 [extracellular] + pmet_HMR_8087 [Golgi apparatus] -> AMP [Golgi apparatus] + H+ [Golgi apparatus]
   Genes: PDE4D

368. (No8)
   4.8991e-07 prot_P54750 [extracellular] + pmet_HMR_8087 [Golgi apparatus] -> AMP [Golgi apparatus] + H+ [Golgi apparatus]
   Genes: PDE1A

369. (No9)
   4.8991e-07 prot_Q01064 [extracellular] + pmet_HMR_8087 [Golgi apparatus] -> AMP [Golgi apparatus] + H+ [Golgi apparatus]
   Genes: PDE1B

370. (No10)
   4.1459e-05 prot_Q9HCR9 [extracellular] + pmet_HMR_8087 [Golgi apparatus] -> AMP [Golgi apparatus] + H+ [Golgi apparatus]
   Genes: PDE11A

371. (No11)
   6.3131e-08 prot_P16499 [extracellular] + pmet_HMR_8087 [Golgi apparatus] -> AMP [Golgi apparatus] + H+ [Golgi apparatus]
   Genes: PDE6A

372. (No12)
   6.3131e-08 prot_P35913 [extracellular] + pmet_HMR_8087 [Golgi apparatus] -> AMP [Golgi apparatus] + H+ [Golgi apparatus]
   Genes: PDE6B

373. (No13)
   4.1459e-05 prot_O95998 [extracellular] + pmet_HMR_8087 [Golgi apparatus] -> AMP [Golgi apparatus] + H+ [Golgi apparatus]
   Genes: IL18BP

374. (No14)
   6.3131e-08 prot_O76074 [extracellular] + pmet_HMR_8087 [Golgi apparatus] -> AMP [Golgi apparatus] + H+ [Golgi apparatus]
   Genes: PDE5A

375. (No15)
   6.3131e-08 prot_Q13956 [extracellular] + pmet_HMR_8087 [Golgi apparatus] -> AMP [Golgi apparatus] + H+ [Golgi apparatus]
   Genes: PDE6H

376. (No16)
   4.8991e-07 prot_Q13370 [extracellular] + pmet_HMR_8087 [Golgi apparatus] -> AMP [Golgi apparatus] + H+ [Golgi apparatus]
   Genes: PDE3B

377. (No17)
   4.8991e-07 prot_Q14123 [extracellular] + pmet_HMR_8087 [Golgi apparatus] -> AMP [Golgi apparatus] + H+ [Golgi apparatus]
   Genes: PDE1C

378. (No18)
   4.1459e-05 prot_O43924 [extracellular] + pmet_HMR_8087 [Golgi apparatus] -> AMP [Golgi apparatus] + H+ [Golgi apparatus]
   Genes: PDE6D

379. (No19)
   6.3131e-08 prot_O76083 [extracellular] + pmet_HMR_8087 [Golgi apparatus] -> AMP [Golgi apparatus] + H+ [Golgi apparatus]
   Genes: PDE9A

380. (No20)
   4.1459e-05 prot_Q9NP56 [extracellular] + pmet_HMR_8087 [Golgi apparatus] -> AMP [Golgi apparatus] + H+ [Golgi apparatus]
   Genes: PDE7B

381. (No21)
   4.8991e-07 prot_Q14432 [extracellular] + pmet_HMR_8087 [Golgi apparatus] -> AMP [Golgi apparatus] + H+ [Golgi apparatus]
   Genes: PDE3A

382. (No22)
   4.1459e-05 prot_Q07343 [extracellular] + pmet_HMR_8087 [Golgi apparatus] -> AMP [Golgi apparatus] + H+ [Golgi apparatus]
   Genes: PDE4B

383. (No23)
   6.3131e-08 prot_P18545 [extracellular] + pmet_HMR_8087 [Golgi apparatus] -> AMP [Golgi apparatus] + H+ [Golgi apparatus]
   Genes: PDE6G

384. (No24)
   4.8991e-07 prot_O00408 [extracellular] + pmet_HMR_8087 [Golgi apparatus] -> AMP [Golgi apparatus] + H+ [Golgi apparatus]
   Genes: PDE2A

385. (No25)
   4.1459e-05 prot_Q13946 [extracellular] + pmet_HMR_8087 [Golgi apparatus] -> AMP [Golgi apparatus] + H+ [Golgi apparatus]
   Genes: PDE7A

386. (arm)
   ADP-glucose + H2O -> pmet_HMR_8443  (cytosol)
   Genes: NUDT5 or ADPRM or NUDT9

387. (No1)
   1.9984e-06 prot_Q9UKK9 [extracellular] + pmet_HMR_8443 [cytosol] -> AMP [cytosol] + glucose-1-phosphate [cytosol] + 2 H+ [cytosol]
   Genes: NUDT5

388. (No2)
   1.298e-06 prot_Q3LIE5 [extracellular] + pmet_HMR_8443 [cytosol] -> AMP [cytosol] + glucose-1-phosphate [cytosol] + 2 H+ [cytosol]
   Genes: ADPRM

389. (No3)
   3.0525e-05 prot_Q9BW91 [extracellular] + pmet_HMR_8443 [cytosol] -> AMP [cytosol] + glucose-1-phosphate [cytosol] + 2 H+ [cytosol]
   Genes: NUDT9

390. (arm)
   ADP-mannose + H2O -> pmet_HMR_8444  (cytosol)
   Genes: NUDT5 or ADPRM or NUDT9

391. (No1)
   2.8345e-06 prot_Q9UKK9 [extracellular] + pmet_HMR_8444 [cytosol] -> AMP [cytosol] + 2 H+ [cytosol] + mannose-1-phosphate [cytosol]
   Genes: NUDT5

392. (No2)
   1.1574e-06 prot_Q3LIE5 [extracellular] + pmet_HMR_8444 [cytosol] -> AMP [cytosol] + 2 H+ [cytosol] + mannose-1-phosphate [cytosol]
   Genes: ADPRM

393. (No3)
   4.6296e-06 prot_Q9BW91 [extracellular] + pmet_HMR_8444 [cytosol] -> AMP [cytosol] + 2 H+ [cytosol] + mannose-1-phosphate [cytosol]
   Genes: NUDT9

394. (No1)
   cytidine [nucleus] + H2O [nucleus] + 5.787e-05 prot_Q9GZX7 [extracellular] -> NH3 [nucleus] + uridine [nucleus]
   Genes: AICDA

395. (No1)
   deoxyadenosine + H2O + 1.5432e-06 prot_P00813 -> deoxyinosine + NH3  (extracellular)
   Genes: ADA

396. (arm)
   ATP + 2 H2O -> pmet_HMR_8474  (extracellular)
   Genes: ENTPD2 or ENTPD1 or ENTPD3 or CANT1 or ENTPD5 or ENTPD8 or ENTPD4 or ENTPD6

397. (No1)
   0.0011574 prot_Q9Y5L3 + pmet_HMR_8474 -> AMP + 2 H+ + 2 Pi  (extracellular)
   Genes: ENTPD2

398. (No2)
   3.23e-07 prot_P49961 + pmet_HMR_8474 -> AMP + 2 H+ + 2 Pi  (extracellular)
   Genes: ENTPD1

399. (No3)
   3.23e-07 prot_O75355 + pmet_HMR_8474 -> AMP + 2 H+ + 2 Pi  (extracellular)
   Genes: ENTPD3

400. (No4)
   1.1671e-06 prot_Q8WVQ1 + pmet_HMR_8474 -> AMP + 2 H+ + 2 Pi  (extracellular)
   Genes: CANT1

401. (No5)
   7.2527e-08 prot_O75356 + pmet_HMR_8474 -> AMP + 2 H+ + 2 Pi  (extracellular)
   Genes: ENTPD5

402. (No6)
   3.23e-07 prot_Q5MY95 + pmet_HMR_8474 -> AMP + 2 H+ + 2 Pi  (extracellular)
   Genes: ENTPD8

403. (No7)
   1.1671e-06 prot_Q9Y227 + pmet_HMR_8474 -> AMP + 2 H+ + 2 Pi  (extracellular)
   Genes: ENTPD4

404. (No8)
   1.1671e-06 prot_O75354 + pmet_HMR_8474 -> AMP + 2 H+ + 2 Pi  (extracellular)
   Genes: ENTPD6

405. (arm)
   H+ + NADPH + oxidized thioredoxin -> pmet_HMR_8482  (mitochondria)
   Genes: TXNRD2 or TXNRD3 or TXNRD1

406. (No1)
   8.3417e-06 prot_Q9NNW7 [extracellular] + pmet_HMR_8482 [mitochondria] -> NADP+ [mitochondria] + thioredoxin [mitochondria]
   Genes: TXNRD2

407. (No2)
   8.3417e-06 prot_Q86VQ6 [extracellular] + pmet_HMR_8482 [mitochondria] -> NADP+ [mitochondria] + thioredoxin [mitochondria]
   Genes: TXNRD3

408. (No3)
   8.3417e-06 prot_Q16881 [extracellular] + pmet_HMR_8482 [mitochondria] -> NADP+ [mitochondria] + thioredoxin [mitochondria]
   Genes: TXNRD1

409. (arm)
   H2O + UDP -> pmet_HMR_8485  (Golgi apparatus)
   Genes: CANT1 or ENTPD4 or ENTPD6

410. (No1)
   1.1671e-06 prot_Q8WVQ1 [extracellular] + pmet_HMR_8485 [Golgi apparatus] -> H+ [Golgi apparatus] + Pi [Golgi apparatus] + UMP [Golgi apparatus]
   Genes: CANT1

411. (No2)
   1.1671e-06 prot_Q9Y227 [extracellular] + pmet_HMR_8485 [Golgi apparatus] -> H+ [Golgi apparatus] + Pi [Golgi apparatus] + UMP [Golgi apparatus]
   Genes: ENTPD4

412. (No3)
   1.1671e-06 prot_O75354 [extracellular] + pmet_HMR_8485 [Golgi apparatus] -> H+ [Golgi apparatus] + Pi [Golgi apparatus] + UMP [Golgi apparatus]
   Genes: ENTPD6

413. (arm)
   H2O + UMP -> pmet_HMR_8487  (extracellular)
   Genes: NT5C3A or NT5E

414. (No1)
   9.6117e-07 prot_Q9H0P0 + pmet_HMR_8487 -> Pi + uridine  (extracellular)
   Genes: NT5C3A

415. (No2)
   9.6117e-07 prot_P21589 + pmet_HMR_8487 -> Pi + uridine  (extracellular)
   Genes: NT5E

416. (No1)
   H2O [cytosol] + XTP [cytosol] + 4.2735e-07 prot_Q9BY32 [extracellular] -> H+ [cytosol] + PPi [cytosol] + xanthosine-5-phosphate [cytosol]
   Genes: ITPA

417. (No1)
   H2O [cytosol] + ITP [cytosol] + 4.2735e-07 prot_Q9BY32 [extracellular] -> H+ [cytosol] + IMP [cytosol] + PPi [cytosol]
   Genes: ITPA

418. (reversible) (No1)
   CMP [cytosol] + GTP [cytosol] + 2.1368e-06 prot_P30085 [extracellular] -> CDP [cytosol] + GDP [cytosol]
   Genes: CMPK1

419. (reversible) (No1)
   ATP [cytosol] + CMP [cytosol] + 2.1368e-06 prot_P30085 [extracellular] -> ADP [cytosol] + CDP [cytosol]
   Genes: CMPK1

420. (reversible) (No1)
   ATP [mitochondria] + CMP [mitochondria] + 2.1368e-06 prot_Q5EBM0 [extracellular] -> ADP [mitochondria] + CDP [mitochondria]
   Genes: CMPK2

421. (No1)
   ADP [mitochondria] + CDP [mitochondria] + 1.4775e-06 prot_Q5EBM0 [extracellular] -> ATP [mitochondria] + CMP [mitochondria]
   Genes: CMPK2

422. (reversible) (No1)
   AMP [cytosol] + GTP [cytosol] + 3.2978e-07 prot_Q9Y6K8 [extracellular] -> ADP [cytosol] + GDP [cytosol]
   Genes: AK5

423. (reversible) (No1)
   AMP [mitochondria] + GTP [mitochondria] + 2.3742e-06 prot_Q9UIJ7 [extracellular] -> ADP [mitochondria] + GDP [mitochondria]
   Genes: AK3

424. (reversible) (arm)
   ATP + GDP -> pmet_HMR_7882_REV  (nucleus)
   Genes: NME1-NME2 or NME1 or NME2

425. (reversible) (No1)
   1.0522e-06 prot_P15531 [extracellular] + pmet_HMR_7882_REV [nucleus] -> ADP [nucleus] + GTP [nucleus]
   Genes: NME1

426. (reversible) (No2)
   1.0522e-06 prot_P22392 [extracellular] + pmet_HMR_7882_REV [nucleus] -> ADP [nucleus] + GTP [nucleus]
   Genes: NME2

427. (reversible) (arm)
   ATP + UDP -> pmet_HMR_7883_REV  (mitochondria)
   Genes: NME1-NME2 or NME3 or NME4 or NME5 or NME7 or AK9 or NME6 or NME1 or NME2

428. (reversible) (No1)
   1.0522e-06 prot_Q13232 [extracellular] + pmet_HMR_7883_REV [mitochondria] -> ADP [mitochondria] + UTP [mitochondria]
   Genes: NME3

429. (arm)
   ADP + UTP -> pmet_HMR_7883  (mitochondria)
   Genes: NME1-NME2 or NME3 or NME4 or NME5 or NME7 or AK9 or NME6 or NME1 or NME2

430. (No1)
   1.9841e-07 prot_Q13232 [extracellular] + pmet_HMR_7883 [mitochondria] -> ATP [mitochondria] + UDP [mitochondria]
   Genes: NME3

431. (No2)
   1.9841e-07 prot_O00746 [extracellular] + pmet_HMR_7883 [mitochondria] -> ATP [mitochondria] + UDP [mitochondria]
   Genes: NME4

432. (No3)
   5.5556e-07 prot_P56597 [extracellular] + pmet_HMR_7883 [mitochondria] -> ATP [mitochondria] + UDP [mitochondria]
   Genes: NME5

433. (No4)
   1.9841e-07 prot_Q9Y5B8 [extracellular] + pmet_HMR_7883 [mitochondria] -> ATP [mitochondria] + UDP [mitochondria]
   Genes: NME7

434. (No5)
   5.5556e-07 prot_Q5TCS8 [extracellular] + pmet_HMR_7883 [mitochondria] -> ATP [mitochondria] + UDP [mitochondria]
   Genes: AK9

435. (No6)
   1.9841e-07 prot_O75414 [extracellular] + pmet_HMR_7883 [mitochondria] -> ATP [mitochondria] + UDP [mitochondria]
   Genes: NME6

436. (No7)
   1.9841e-07 prot_P15531 [extracellular] + pmet_HMR_7883 [mitochondria] -> ATP [mitochondria] + UDP [mitochondria]
   Genes: NME1

437. (No8)
   1.9841e-07 prot_P22392 [extracellular] + pmet_HMR_7883 [mitochondria] -> ATP [mitochondria] + UDP [mitochondria]
   Genes: NME2

438. (reversible) (No2)
   1.0522e-06 prot_O00746 [extracellular] + pmet_HMR_7883_REV [mitochondria] -> ADP [mitochondria] + UTP [mitochondria]
   Genes: NME4

439. (reversible) (No3)
   1.0522e-06 prot_P56597 [extracellular] + pmet_HMR_7883_REV [mitochondria] -> ADP [mitochondria] + UTP [mitochondria]
   Genes: NME5

440. (reversible) (No4)
   1.0522e-06 prot_Q9Y5B8 [extracellular] + pmet_HMR_7883_REV [mitochondria] -> ADP [mitochondria] + UTP [mitochondria]
   Genes: NME7

441. (reversible) (No5)
   1.0522e-06 prot_Q5TCS8 [extracellular] + pmet_HMR_7883_REV [mitochondria] -> ADP [mitochondria] + UTP [mitochondria]
   Genes: AK9

442. (reversible) (No6)
   1.0522e-06 prot_O75414 [extracellular] + pmet_HMR_7883_REV [mitochondria] -> ADP [mitochondria] + UTP [mitochondria]
   Genes: NME6

443. (reversible) (No7)
   1.0522e-06 prot_P15531 [extracellular] + pmet_HMR_7883_REV [mitochondria] -> ADP [mitochondria] + UTP [mitochondria]
   Genes: NME1

444. (reversible) (No8)
   1.0522e-06 prot_P22392 [extracellular] + pmet_HMR_7883_REV [mitochondria] -> ADP [mitochondria] + UTP [mitochondria]
   Genes: NME2

445. (reversible) (arm)
   ATP + UDP -> pmet_HMR_7884_REV  (nucleus)
   Genes: NME1-NME2 or NME1 or NME2

446. (reversible) (No1)
   1.0522e-06 prot_P15531 [extracellular] + pmet_HMR_7884_REV [nucleus] -> ADP [nucleus] + UTP [nucleus]
   Genes: NME1

447. (reversible) (No2)
   1.0522e-06 prot_P22392 [extracellular] + pmet_HMR_7884_REV [nucleus] -> ADP [nucleus] + UTP [nucleus]
   Genes: NME2

448. (reversible) (No1)
   ATP [nucleus] + CMP [nucleus] + 2.1368e-06 prot_P30085 [extracellular] -> ADP [nucleus] + CDP [nucleus]
   Genes: CMPK1

449. (reversible) (No1)
   CMP [nucleus] + GTP [nucleus] + 2.1368e-06 prot_P30085 [extracellular] -> CDP [nucleus] + GDP [nucleus]
   Genes: CMPK1

450. (No1)
   ATP [mitochondria] + dUMP [mitochondria] + 5.787e-05 prot_P23919 [extracellular] -> ADP [mitochondria] + dUDP [mitochondria]
   Genes: DTYMK

451. (No1)
   ATP [cytosol] + deoxyuridine [cytosol] + 5.2411e-05 prot_P04183 [extracellular] -> ADP [cytosol] + dUMP [cytosol] + H+ [cytosol]
   Genes: TK1

452. (arm)
   2-deoxy-D-ribose-1-phosphate + uracil -> pmet_HMR_4680  (cytosol)
   Genes: UPP2 or UPP1

453. (No1)
   6.5591e-05 prot_O95045 [extracellular] + pmet_HMR_4680 [cytosol] -> deoxyuridine [cytosol] + Pi [cytosol]
   Genes: UPP2

454. (reversible) (arm)
   deoxyuridine + Pi -> pmet_HMR_4680_REV  (cytosol)
   Genes: UPP2 or UPP1

455. (reversible) (No1)
   6.5591e-05 prot_O95045 [extracellular] + pmet_HMR_4680_REV [cytosol] -> 2-deoxy-D-ribose-1-phosphate [cytosol] + uracil [cytosol]
   Genes: UPP2

456. (reversible) (No2)
   6.5591e-05 prot_Q16831 [extracellular] + pmet_HMR_4680_REV [cytosol] -> 2-deoxy-D-ribose-1-phosphate [cytosol] + uracil [cytosol]
   Genes: UPP1

457. (No2)
   6.5591e-05 prot_Q16831 [extracellular] + pmet_HMR_4680 [cytosol] -> deoxyuridine [cytosol] + Pi [cytosol]
   Genes: UPP1

458. (No1)
   ATP [mitochondria] + deoxyuridine [mitochondria] + 5.2411e-05 prot_O00142 [extracellular] -> ADP [mitochondria] + dUMP [mitochondria] + H+ [mitochondria]
   Genes: TK2

459. (arm)
   dUMP + H2O -> pmet_HMR_6626  (mitochondria)
   Genes: NT5C or NT5M

460. (No1)
   2.8607e-07 prot_Q8TCD5 [extracellular] + pmet_HMR_6626 [mitochondria] -> deoxyuridine [mitochondria] + Pi [mitochondria]
   Genes: NT5C

461. (No2)
   2.8607e-07 prot_Q9NPB1 [extracellular] + pmet_HMR_6626 [mitochondria] -> deoxyuridine [mitochondria] + Pi [mitochondria]
   Genes: NT5M

462. (arm)
   ADP + dITP -> pmet_HMR_7878  (cytosol)
   Genes: NME1-NME2 or NME3 or NME4 or NME5 or NME7 or NME6 or NME1 or NME2

463. (No1)
   1.9841e-07 prot_Q13232 [extracellular] + pmet_HMR_7878 [cytosol] -> ATP [cytosol] + dIDP [cytosol]
   Genes: NME3

464. (reversible) (arm)
   ATP + dIDP -> pmet_HMR_7878_REV  (cytosol)
   Genes: NME1-NME2 or NME3 or NME4 or NME5 or NME7 or NME6 or NME1 or NME2

465. (reversible) (No1)
   1.0522e-06 prot_Q13232 [extracellular] + pmet_HMR_7878_REV [cytosol] -> ADP [cytosol] + dITP [cytosol]
   Genes: NME3

466. (No1)
   dITP [cytosol] + H2O [cytosol] + 4.2735e-07 prot_Q9BY32 [extracellular] -> dIMP [cytosol] + H+ [cytosol] + PPi [cytosol]
   Genes: ITPA

467. (No1)
   dIMP [cytosol] + H2O [cytosol] + 2.8607e-07 prot_Q8TCD5 [extracellular] -> deoxyinosine [cytosol] + Pi [cytosol]
   Genes: NT5C

468. (reversible) (No2)
   1.0522e-06 prot_O00746 [extracellular] + pmet_HMR_7878_REV [cytosol] -> ADP [cytosol] + dITP [cytosol]
   Genes: NME4

469. (reversible) (No3)
   1.0522e-06 prot_P56597 [extracellular] + pmet_HMR_7878_REV [cytosol] -> ADP [cytosol] + dITP [cytosol]
   Genes: NME5

470. (reversible) (No4)
   1.0522e-06 prot_Q9Y5B8 [extracellular] + pmet_HMR_7878_REV [cytosol] -> ADP [cytosol] + dITP [cytosol]
   Genes: NME7

471. (reversible) (No5)
   1.0522e-06 prot_O75414 [extracellular] + pmet_HMR_7878_REV [cytosol] -> ADP [cytosol] + dITP [cytosol]
   Genes: NME6

472. (reversible) (No6)
   1.0522e-06 prot_P15531 [extracellular] + pmet_HMR_7878_REV [cytosol] -> ADP [cytosol] + dITP [cytosol]
   Genes: NME1

473. (reversible) (No7)
   1.0522e-06 prot_P22392 [extracellular] + pmet_HMR_7878_REV [cytosol] -> ADP [cytosol] + dITP [cytosol]
   Genes: NME2

474. (No2)
   1.9841e-07 prot_O00746 [extracellular] + pmet_HMR_7878 [cytosol] -> ATP [cytosol] + dIDP [cytosol]
   Genes: NME4

475. (No3)
   1.9841e-07 prot_P56597 [extracellular] + pmet_HMR_7878 [cytosol] -> ATP [cytosol] + dIDP [cytosol]
   Genes: NME5

476. (No4)
   1.9841e-07 prot_Q9Y5B8 [extracellular] + pmet_HMR_7878 [cytosol] -> ATP [cytosol] + dIDP [cytosol]
   Genes: NME7

477. (No5)
   1.9841e-07 prot_O75414 [extracellular] + pmet_HMR_7878 [cytosol] -> ATP [cytosol] + dIDP [cytosol]
   Genes: NME6

478. (No6)
   1.9841e-07 prot_P15531 [extracellular] + pmet_HMR_7878 [cytosol] -> ATP [cytosol] + dIDP [cytosol]
   Genes: NME1

479. (No7)
   1.9841e-07 prot_P22392 [extracellular] + pmet_HMR_7878 [cytosol] -> ATP [cytosol] + dIDP [cytosol]
   Genes: NME2

480. (arm)
   ADP + dITP -> pmet_HMR_7881  (nucleus)
   Genes: NME1-NME2 or NME1 or NME2

481. (No1)
   1.9841e-07 prot_P15531 [extracellular] + pmet_HMR_7881 [nucleus] -> ATP [nucleus] + dIDP [nucleus]
   Genes: NME1

482. (reversible) (arm)
   ATP + dIDP -> pmet_HMR_7881_REV  (nucleus)
   Genes: NME1-NME2 or NME1 or NME2

483. (reversible) (No1)
   1.0522e-06 prot_P15531 [extracellular] + pmet_HMR_7881_REV [nucleus] -> ADP [nucleus] + dITP [nucleus]
   Genes: NME1

484. (reversible) (No2)
   1.0522e-06 prot_P22392 [extracellular] + pmet_HMR_7881_REV [nucleus] -> ADP [nucleus] + dITP [nucleus]
   Genes: NME2

485. (No2)
   1.9841e-07 prot_P22392 [extracellular] + pmet_HMR_7881 [nucleus] -> ATP [nucleus] + dIDP [nucleus]
   Genes: NME2

486. (arm)
   ADP + dTTP -> pmet_HMR_7886  (mitochondria)
   Genes: NME1-NME2 or NME3 or NME4 or NME5 or NME7 or AK9 or NME6 or NME1 or NME2

487. (No1)
   1.9841e-07 prot_Q13232 [extracellular] + pmet_HMR_7886 [mitochondria] -> ATP [mitochondria] + dTDP [mitochondria]
   Genes: NME3

488. (reversible) (arm)
   ATP + dTDP -> pmet_HMR_7886_REV  (mitochondria)
   Genes: NME1-NME2 or NME3 or NME4 or NME5 or NME7 or AK9 or NME6 or NME1 or NME2

489. (reversible) (No1)
   2.0886e-05 prot_Q13232 [extracellular] + pmet_HMR_7886_REV [mitochondria] -> ADP [mitochondria] + dTTP [mitochondria]
   Genes: NME3

490. (reversible) (No2)
   2.0886e-05 prot_O00746 [extracellular] + pmet_HMR_7886_REV [mitochondria] -> ADP [mitochondria] + dTTP [mitochondria]
   Genes: NME4

491. (reversible) (No3)
   2.0886e-05 prot_P56597 [extracellular] + pmet_HMR_7886_REV [mitochondria] -> ADP [mitochondria] + dTTP [mitochondria]
   Genes: NME5

492. (reversible) (No4)
   2.0886e-05 prot_Q9Y5B8 [extracellular] + pmet_HMR_7886_REV [mitochondria] -> ADP [mitochondria] + dTTP [mitochondria]
   Genes: NME7

493. (reversible) (No5)
   2.0886e-05 prot_Q5TCS8 [extracellular] + pmet_HMR_7886_REV [mitochondria] -> ADP [mitochondria] + dTTP [mitochondria]
   Genes: AK9

494. (reversible) (No6)
   2.0886e-05 prot_O75414 [extracellular] + pmet_HMR_7886_REV [mitochondria] -> ADP [mitochondria] + dTTP [mitochondria]
   Genes: NME6

495. (reversible) (No7)
   2.0886e-05 prot_P15531 [extracellular] + pmet_HMR_7886_REV [mitochondria] -> ADP [mitochondria] + dTTP [mitochondria]
   Genes: NME1

496. (reversible) (No8)
   2.0886e-05 prot_P22392 [extracellular] + pmet_HMR_7886_REV [mitochondria] -> ADP [mitochondria] + dTTP [mitochondria]
   Genes: NME2

497. (No2)
   1.9841e-07 prot_O00746 [extracellular] + pmet_HMR_7886 [mitochondria] -> ATP [mitochondria] + dTDP [mitochondria]
   Genes: NME4

498. (No3)
   5.5556e-07 prot_P56597 [extracellular] + pmet_HMR_7886 [mitochondria] -> ATP [mitochondria] + dTDP [mitochondria]
   Genes: NME5

499. (No4)
   1.9841e-07 prot_Q9Y5B8 [extracellular] + pmet_HMR_7886 [mitochondria] -> ATP [mitochondria] + dTDP [mitochondria]
   Genes: NME7

500. (No5)
   5.5556e-07 prot_Q5TCS8 [extracellular] + pmet_HMR_7886 [mitochondria] -> ATP [mitochondria] + dTDP [mitochondria]
   Genes: AK9

501. (No6)
   1.9841e-07 prot_O75414 [extracellular] + pmet_HMR_7886 [mitochondria] -> ATP [mitochondria] + dTDP [mitochondria]
   Genes: NME6

502. (No7)
   1.9841e-07 prot_P15531 [extracellular] + pmet_HMR_7886 [mitochondria] -> ATP [mitochondria] + dTDP [mitochondria]
   Genes: NME1

503. (No8)
   1.9841e-07 prot_P22392 [extracellular] + pmet_HMR_7886 [mitochondria] -> ATP [mitochondria] + dTDP [mitochondria]
   Genes: NME2

504. (arm)
   ADP + dTTP -> pmet_HMR_7887  (nucleus)
   Genes: NME1-NME2 or NME1 or NME2

505. (No1)
   1.9841e-07 prot_P15531 [extracellular] + pmet_HMR_7887 [nucleus] -> ATP [nucleus] + dTDP [nucleus]
   Genes: NME1

506. (reversible) (arm)
   ATP + dTDP -> pmet_HMR_7887_REV  (nucleus)
   Genes: NME1-NME2 or NME1 or NME2

507. (reversible) (No1)
   2.0886e-05 prot_P15531 [extracellular] + pmet_HMR_7887_REV [nucleus] -> ADP [nucleus] + dTTP [nucleus]
   Genes: NME1

508. (reversible) (No2)
   2.0886e-05 prot_P22392 [extracellular] + pmet_HMR_7887_REV [nucleus] -> ADP [nucleus] + dTTP [nucleus]
   Genes: NME2

509. (No2)
   1.9841e-07 prot_P22392 [extracellular] + pmet_HMR_7887 [nucleus] -> ATP [nucleus] + dTDP [nucleus]
   Genes: NME2

510. (arm)
   ADP + dUTP -> pmet_HMR_7889  (nucleus)
   Genes: NME1-NME2 or NME1 or NME2

511. (No1)
   1.9841e-07 prot_P15531 [extracellular] + pmet_HMR_7889 [nucleus] -> ATP [nucleus] + dUDP [nucleus]
   Genes: NME1

512. (reversible) (arm)
   ATP + dUDP -> pmet_HMR_7889_REV  (nucleus)
   Genes: NME1-NME2 or NME1 or NME2

513. (reversible) (No1)
   1.0522e-06 prot_P15531 [extracellular] + pmet_HMR_7889_REV [nucleus] -> ADP [nucleus] + dUTP [nucleus]
   Genes: NME1

514. (No1)
   dUTP [nucleus] + H2O [nucleus] + 3.0292e-05 prot_P33316 [extracellular] -> dUMP [nucleus] + H+ [nucleus] + PPi [nucleus]
   Genes: DUT

515. (reversible) (No2)
   1.0522e-06 prot_P22392 [extracellular] + pmet_HMR_7889_REV [nucleus] -> ADP [nucleus] + dUTP [nucleus]
   Genes: NME2

516. (No2)
   1.9841e-07 prot_P22392 [extracellular] + pmet_HMR_7889 [nucleus] -> ATP [nucleus] + dUDP [nucleus]
   Genes: NME2

517. (arm)
   ADP + dCTP -> pmet_HMR_7890  (mitochondria)
   Genes: NME1-NME2 or NME3 or NME4 or NME5 or NME7 or AK9 or NME6 or NME1 or NME2

518. (No1)
   1.9841e-07 prot_Q13232 [extracellular] + pmet_HMR_7890 [mitochondria] -> ATP [mitochondria] + dCDP [mitochondria]
   Genes: NME3

519. (reversible) (arm)
   ATP + dCDP -> pmet_HMR_7890_REV  (mitochondria)
   Genes: NME1-NME2 or NME3 or NME4 or NME5 or NME7 or AK9 or NME6 or NME1 or NME2

520. (reversible) (No1)
   1.0522e-06 prot_Q13232 [extracellular] + pmet_HMR_7890_REV [mitochondria] -> ADP [mitochondria] + dCTP [mitochondria]
   Genes: NME3

521. (reversible) (No2)
   1.0522e-06 prot_O00746 [extracellular] + pmet_HMR_7890_REV [mitochondria] -> ADP [mitochondria] + dCTP [mitochondria]
   Genes: NME4

522. (reversible) (No3)
   1.0522e-06 prot_P56597 [extracellular] + pmet_HMR_7890_REV [mitochondria] -> ADP [mitochondria] + dCTP [mitochondria]
   Genes: NME5

523. (reversible) (No4)
   1.0522e-06 prot_Q9Y5B8 [extracellular] + pmet_HMR_7890_REV [mitochondria] -> ADP [mitochondria] + dCTP [mitochondria]
   Genes: NME7

524. (reversible) (No5)
   1.0522e-06 prot_Q5TCS8 [extracellular] + pmet_HMR_7890_REV [mitochondria] -> ADP [mitochondria] + dCTP [mitochondria]
   Genes: AK9

525. (reversible) (No6)
   1.0522e-06 prot_O75414 [extracellular] + pmet_HMR_7890_REV [mitochondria] -> ADP [mitochondria] + dCTP [mitochondria]
   Genes: NME6

526. (reversible) (No7)
   1.0522e-06 prot_P15531 [extracellular] + pmet_HMR_7890_REV [mitochondria] -> ADP [mitochondria] + dCTP [mitochondria]
   Genes: NME1

527. (reversible) (No8)
   1.0522e-06 prot_P22392 [extracellular] + pmet_HMR_7890_REV [mitochondria] -> ADP [mitochondria] + dCTP [mitochondria]
   Genes: NME2

528. (No2)
   1.9841e-07 prot_O00746 [extracellular] + pmet_HMR_7890 [mitochondria] -> ATP [mitochondria] + dCDP [mitochondria]
   Genes: NME4

529. (No3)
   5.5556e-07 prot_P56597 [extracellular] + pmet_HMR_7890 [mitochondria] -> ATP [mitochondria] + dCDP [mitochondria]
   Genes: NME5

530. (No4)
   1.9841e-07 prot_Q9Y5B8 [extracellular] + pmet_HMR_7890 [mitochondria] -> ATP [mitochondria] + dCDP [mitochondria]
   Genes: NME7

531. (No5)
   5.5556e-07 prot_Q5TCS8 [extracellular] + pmet_HMR_7890 [mitochondria] -> ATP [mitochondria] + dCDP [mitochondria]
   Genes: AK9

532. (No6)
   1.9841e-07 prot_O75414 [extracellular] + pmet_HMR_7890 [mitochondria] -> ATP [mitochondria] + dCDP [mitochondria]
   Genes: NME6

533. (No7)
   1.9841e-07 prot_P15531 [extracellular] + pmet_HMR_7890 [mitochondria] -> ATP [mitochondria] + dCDP [mitochondria]
   Genes: NME1

534. (No8)
   1.9841e-07 prot_P22392 [extracellular] + pmet_HMR_7890 [mitochondria] -> ATP [mitochondria] + dCDP [mitochondria]
   Genes: NME2

535. (arm)
   ADP + ITP -> pmet_HMR_7893  (nucleus)
   Genes: NME1-NME2 or NME1 or NME2

536. (No1)
   1.9841e-07 prot_P15531 [extracellular] + pmet_HMR_7893 [nucleus] -> ATP [nucleus] + IDP [nucleus]
   Genes: NME1

537. (reversible) (arm)
   ATP + IDP -> pmet_HMR_7893_REV  (nucleus)
   Genes: NME1-NME2 or NME1 or NME2

538. (reversible) (No1)
   1.0522e-06 prot_P15531 [extracellular] + pmet_HMR_7893_REV [nucleus] -> ADP [nucleus] + ITP [nucleus]
   Genes: NME1

539. (reversible) (No2)
   1.0522e-06 prot_P22392 [extracellular] + pmet_HMR_7893_REV [nucleus] -> ADP [nucleus] + ITP [nucleus]
   Genes: NME2

540. (No2)
   1.9841e-07 prot_P22392 [extracellular] + pmet_HMR_7893 [nucleus] -> ATP [nucleus] + IDP [nucleus]
   Genes: NME2

541. (No1)
   ADP [mitochondria] + dCMP [mitochondria] + H+ [mitochondria] + 8.5208e-05 prot_P27707 [extracellular] -> ATP [mitochondria] + deoxycytidine [mitochondria]
   Genes: DCK

542. (reversible) (No1)
   ATP [mitochondria] + deoxycytidine [mitochondria] + 0.00069444 prot_P27707 [extracellular] -> ADP [mitochondria] + dCMP [mitochondria] + H+ [mitochondria]
   Genes: DCK

543. (No1)
   adenosine [cytosol] + Pi [cytosol] + 0.0001634 prot_P00491 [extracellular] -> adenine [cytosol] + ribose-1-phosphate [cytosol]
   Genes: PNP

544. (reversible) (No1)
   adenine [cytosol] + ribose-1-phosphate [cytosol] + 2.5253e-06 prot_P00491 [extracellular] -> adenosine [cytosol] + Pi [cytosol]
   Genes: PNP